EMBL GEMs Fenollaria timonensis GD5: Transport
Organism: Fenollaria timonensis GD5
56 reactions and 41 genes.
The model file names no subsystems; reactions are grouped by the subsystem or pathway that their identifiers have in BiGG, VMH, KEGG or MetaCyc, so a group may be only a fragment of its pathway.

1. 2 Phosphoglycolate transport inout via proton symport
   H+ [extracellular space] + 2-Phosphoglycolate [extracellular space] <=> 2-Phosphoglycolate [cytosol] + H+ [cytosol]

2. 4-hydroxy-L-threonine transport
   4-Hydroxy-L-threonine [extracellular space] <=> 4-Hydroxy-L-threonine [periplasm]

3. AMP transport inout via proton symport
   AMP [extracellular space] + H+ [extracellular space] <=> AMP [cytosol] + H+ [cytosol]

4. L asparagine reversible transport via proton symport
   L-Asparagine [extracellular space] + H+ [extracellular space] <=> L-Asparagine [cytosol] + H+ [cytosol]

5. Calcium transport inout via proton antiporter
   Calcium [cytosol] + H+ [extracellular space] <=> H+ [cytosol] + Calcium [extracellular space]

6. Cadmium transport out via ABC system, EC 3.6.3.46
   ATP [cytosol] + Cadmium [cytosol] + H2O [cytosol] => ADP [cytosol] + H+ [cytosol] + Phosphate [cytosol] + Cadmium [extracellular space]
   Genes: WP_058260628.1

7. Chloride transport via proton antiport (2:1) (periplasm)
   H+ [cytosol] + 2 Chloride [extracellular space] <=> 2 Chloride [cytosol] + H+ [extracellular space]

8. COAt
   CoA [extracellular space] <=> CoA [cytosol]

9. Cytosine transport in via proton symport
   Cytosine [extracellular space] + H+ [extracellular space] => Cytosine [cytosol] + H+ [cytosol]

10. Copper export via ATPase, EC 3.6.3.4
   ATP [cytosol] + Cu2+ [cytosol] + H2O [cytosol] => ADP [cytosol] + H+ [cytosol] + Phosphate [cytosol] + Cu2+ [extracellular space]
   Genes: WP_058260091.1

11. L cystine transport via ABC system
   ATP [cytosol] + H2O [cytosol] + L-Cystathionine [extracellular space] => ADP [cytosol] + L-Cystathionine [cytosol] + H+ [cytosol] + Phosphate [cytosol]

12. D-alanine transport via proton symport
   D-Alanine [extracellular space] + H+ [extracellular space] <=> D-Alanine [cytosol] + H+ [cytosol]
   Genes: WP_058259492.1 or WP_058259769.1

13. Dodecanoate transport via proton symport
   Dodecanoate (n-C12:0) [periplasm] + H+ [periplasm] => Dodecanoate (n-C12:0) [cytosol] + H+ [cytosol]

14. Dihydroxyacetone transport via facilitated diffusion
   Dihydroxyacetone [extracellular space] <=> Dihydroxyacetone [cytosol]

15. Dipeptide transport via ABC system  cgly
   ATP [cytosol] + H2O [cytosol] + Cys-Gly [extracellular space] => ADP [cytosol] + Cys-Gly [cytosol] + H+ [cytosol] + Phosphate [cytosol]
   Genes: WP_058259998.1 and WP_058259999.1 and WP_058260000.1 and WP_058260001.1

16. D-serine transport via proton symport
   H+ [extracellular space] + D-Serine [extracellular space] <=> H+ [cytosol] + D-Serine [cytosol]
   Genes: WP_058259492.1

17. Iron (II) transport via ABC system
   ATP [cytosol] + H2O [cytosol] + Fe2+ [extracellular space] => ADP [cytosol] + Fe2+ [cytosol] + H+ [cytosol] + Phosphate [cytosol]
   Genes: WP_058259355.1 or WP_058260465.1 or WP_058260702.1 or (WP_058259561.1 and WP_058259809.1) or (WP_058260588.1 and WP_082244067.1)

18. Iron (III) transport via ABC system, EC 3.6.3.30
   ATP [cytosol] + H2O [cytosol] + Fe3+ [extracellular space] => ADP [cytosol] + Fe3+ [cytosol] + H+ [cytosol] + Phosphate [cytosol]
   Genes: WP_058260588.1 and WP_082244067.1

19. Formate transport in via proton symport
   Formate [extracellular space] + H+ [extracellular space] => Formate [cytosol] + H+ [cytosol]
   Genes: WP_058260099.1

20. Galactitol transport via PEP:Pyr PTS
   Phosphoenolpyruvate [cytosol] + Galactitol [extracellular space] => Galactitol 1-phosphate [cytosol] + Pyruvate [cytosol]

21. D-glucosamine transport via PEP:Pyr PTS
   Phosphoenolpyruvate [cytosol] + D-Glucosamine [extracellular space] => D-Glucosamine 6-phosphate [cytosol] + Pyruvate [cytosol]
   Genes: WP_058260097.1 and WP_058260098.1 and WP_058260373.1

22. D-glucose transport via PEP:Pyr PTS
   Phosphoenolpyruvate [cytosol] + D-Glucose [extracellular space] => D-Glucose 6-phosphate [cytosol] + Pyruvate [cytosol]
   Genes: WP_058260373.1 or (WP_058260097.1 and WP_058260098.1 and WP_058260373.1)

23. L-glutamine transport via ABC system, EC 3.6.3.21
   ATP [cytosol] + H2O [cytosol] + L-Glutamine [extracellular space] => ADP [cytosol] + L-Glutamine [cytosol] + H+ [cytosol] + Phosphate [cytosol]

24. Glycogen transport in
   Glycogen [extracellular space] => Glycogen [cytosol]

25. Hexadecanoate transport via proton symport
   H+ [periplasm] + Hexadecanoate (n-C16:0) [periplasm] => H+ [cytosol] + Hexadecanoate (n-C16:0) [cytosol]

26. L-histidine transport via ABC system, EC 3.6.3.21
   ATP [cytosol] + H2O [cytosol] + L-Histidine [extracellular space] => ADP [cytosol] + H+ [cytosol] + L-Histidine [cytosol] + Phosphate [cytosol]

27. Indoleacetaldehyde transport  extracellular
   Indole 3 acetaldehyde [cytosol] <=> Indole 3 acetaldehyde [extracellular space]

28. L isoleucine reversible transport via proton symport
   H+ [extracellular space] + L-Isoleucine [extracellular space] <=> H+ [cytosol] + L-Isoleucine [cytosol]
   Genes: WP_082244119.1

29. L leucine reversible transport via proton symport
   H+ [extracellular space] + L-Leucine [extracellular space] <=> H+ [cytosol] + L-Leucine [cytosol]
   Genes: WP_082244119.1

30. Maltose transport via ABC system, EC 3.6.3.19
   ATP [cytosol] + H2O [cytosol] + Maltose [extracellular space] => ADP [cytosol] + H+ [cytosol] + Maltose [cytosol] + Phosphate [cytosol]

31. MAN6P transport inout via proton symport
   H+ [extracellular space] + D-Mannose 6-phosphate [extracellular space] <=> H+ [cytosol] + D-Mannose 6-phosphate [cytosol]

32. L-methionine transport via ABC system
   ATP [cytosol] + H2O [cytosol] + L-Methionine [extracellular space] => ADP [cytosol] + H+ [cytosol] + L-Methionine [cytosol] + Phosphate [cytosol]
   Genes: WP_058259380.1 and WP_058259381.1 and WP_058259382.1

33. Magnesium transport in/out via permease (no H+)
   Magnesium [extracellular space] => Magnesium [cytosol]
   Genes: WP_058260012.1

34. Nitrite transport in via proton symport, reversible
   H+ [extracellular space] + Nitrite [extracellular space] <=> H+ [cytosol] + Nitrite [cytosol]

35. O-antigen unit (O5) translocase
   H+ [periplasm] + Undecaprenyl diphosphate galactose-rhamnose-mannose-abequose-acetyl [cytosol] => H+ [cytosol] + Undecaprenyl diphosphate galactose-rhamnose-mannose-abequose-acetyl [periplasm]

36. O-antigen unit (O5) translocase
   Undecaprenyl diphosphate galactose-rhamnose-mannose-abequose-acetyl [periplasm] => Undecaprenyl diphosphate galactose-rhamnose-mannose-abequose-acetyl [extracellular space]

37. Octadecanoate transport via proton symport
   H+ [periplasm] + Octadecanoate (n-C18:0) [periplasm] => H+ [cytosol] + Octadecanoate (n-C18:0) [cytosol]

38. Octadecenoate transport via proton symport
   H+ [periplasm] + Octadecenoate (n-C18:1) [periplasm] => H+ [cytosol] + Octadecenoate (n-C18:1) [cytosol]

39. L phenylalanine reversible transport via proton symport
   H+ [extracellular space] + L-Phenylalanine [extracellular space] <=> H+ [cytosol] + L-Phenylalanine [cytosol]

40. Phosphate transport via ABC system, EC 3.6.3.27
   ATP [cytosol] + H2O [cytosol] + Phosphate [extracellular space] => ADP [cytosol] + H+ [cytosol] + 2 Phosphate [cytosol]
   Genes: WP_058259710.1 or (WP_058259710.1 and WP_058259711.1 and WP_058259712.1 and WP_058259713.1)

41. Phosphate transport in/out via three Na+ symporter
   3 Sodium [extracellular space] + Phosphate [extracellular space] => 3 Sodium [cytosol] + Phosphate [cytosol]
   Genes: WP_058260293.1

42. Raffinose transport in via proton symport
   H+ [extracellular space] + Raffinose [extracellular space] => H+ [cytosol] + Raffinose [cytosol]

43. D ribose transport out via ABC system
   ATP [cytosol] + H2O [cytosol] + D-Ribose [cytosol] => ADP [cytosol] + H+ [cytosol] + Phosphate [cytosol] + D-Ribose [extracellular space]

44. Riboflavin transport in via proton symport
   H+ [extracellular space] + Riboflavin [extracellular space] => H+ [cytosol] + Riboflavin [cytosol]

45. Ferredoxin:NAD oxidoreductase ( 2 protons traslocation)
   3 H+ [cytosol] + NAD+ [cytosol] + Ferredoxin (reduced form 4:2) [cytosol] => NADH [cytosol] + 2 H+ [extracellular space] + Ferredoxin (oxidized form 4:2) [cytosol]
   Genes: WP_058260238.1 and WP_058260239.1 and WP_058260240.1 and WP_058260241.1 and WP_058260242.1 and WP_058260243.1

46. Sulfate transport in via proton symport
   H+ [extracellular space] + Sulfate [extracellular space] => H+ [cytosol] + Sulfate [cytosol]

47. Sulfur diffusion
   Sulfur [extracellular space] <=> Sulfur [cytosol]
   Genes: none (spontaneous)

48. Sucrose transport via PEP:Pyr PTS
   Phosphoenolpyruvate [cytosol] + Sucrose [extracellular space] => Pyruvate [cytosol] + Sucrose 6-phosphate [cytosol]

49. Thymidine transport in via proton symport
   H+ [extracellular space] + Thymidine [extracellular space] => H+ [cytosol] + Thymidine [cytosol]

50. Thymine transport inout via proton symport
   H+ [extracellular space] + Thymine [extracellular space] <=> H+ [cytosol] + Thymine [cytosol]

51. L threonine reversible transport via proton symport
   H+ [extracellular space] + L-Threonine [extracellular space] <=> H+ [cytosol] + L-Threonine [cytosol]

52. Tetradecanoate transport via proton symport
   H+ [periplasm] + Tetradecanoate (n-C14:0) [periplasm] => H+ [cytosol] + Tetradecanoate (n-C14:0) [cytosol]

53. L tyrosine reversible transport via proton symport
   H+ [extracellular space] + L-Tyrosine [extracellular space] <=> H+ [cytosol] + L-Tyrosine [cytosol]

54. L valine reversible transport via proton symport
   H+ [extracellular space] + L-Valine [extracellular space] <=> H+ [cytosol] + L-Valine [cytosol]
   Genes: WP_082244119.1

55. Cobalt transport via ABC system
   ATP [cytosol] + H2O [cytosol] + Co2+ [extracellular space] => ADP [cytosol] + Co2+ [cytosol] + H+ [cytosol] + Phosphate [cytosol]
   Genes: (WP_058259347.1 and WP_058259348.1 and WP_058259349.1) or (WP_058259467.1 and WP_058259468.1 and WP_058259469.1)

56. Cobalt (Co+2) transport via diffusion (extracellular to cytoplasm)
   Co2+ [cytosol] <=> Co2+ [extracellular space]